C_difficile_630 (cumbof/muODE): chitin derivatives degradation
Organism: an organism or community that the file does not name
5 reactions and 4 genes.

1. ATP:D-glucosamine 6-phosphotransferase, EC 2.7.1.1, 2.7.1.2
   ATP + GLUM → H+ + ADP + D-Glucosamine phosphate  (cytosol)

2. D-glucosamine-6-phosphate aminohydrolase (ketol isomerizing), EC 3.5.99.6
   H2O + D-Glucosamine phosphate → NH3 + D-fructose-6-phosphate  (cytosol)
   Genes: NC_009089_1_1037 or NC_009089_1_3577

3. D-glucosamine-6-phosphate aminohydrolase (ketol isomerizing), EC 3.5.99.6
   H2O + D-Glucosamine phosphate → NH3 + 6-O-phosphonato-beta-D-fructofuranose  (cytosol)
   Genes: NC_009089_1_1037 or NC_009089_1_3577

4. N-Acetyl-D-glucosamine-6-phosphate amidohydrolase, EC 3.5.1.25
   H2O + N-Acetyl-D-glucosamine 6-phosphate → Acetate + D-Glucosamine phosphate  (cytosol)
   Genes: NC_009089_1_1036 or NC_009089_1_3581

5. N-Acetyl-D-galactosamine 6-phosphate amidohydrolase, EC 3.5.1.25
   H2O + N-Acetyl-D-galactosamine 6-phosphate ⇌ Acetate + D-Galactosamine 6-phosphate  (cytosol)
   Genes: NC_009089_1_1036 or NC_009089_1_3581